One subsystem of AGORA2 Roseburia nov ERR171282, a genome-scale metabolic model of Roseburia nov ERR171282, version 2.01: 15 reactions and 11 genes.

- L-aspartate + Water + O2 → Hydrogen peroxide + Ammonium + Oxaloacetate in the cytosol. L-aspartate oxidase (EC 1.4.3.16), encoded by ERR171282.contigs.RAST.CDS.1252.
- L-aspartate + Fumarate → proton + Iminoaspartate + Succinate in the cytosol. L-aspartate oxidase (EC 1.4.3.16), no gene assigned.
- Dihydroxyacetone phosphate + Iminoaspartate → 2 Water + hydrogenphosphate + quinolinate(2-) in the cytosol. quinolinate synthase (EC 4.1.99.-), encoded by ERR171282.contigs.RAST.CDS.1185.
- 2 proton + 5-Phospho-alpha-D-ribose 1-diphosphate + quinolinate(2-) → Carbon dioxide + Nicotinate D-ribonucleotide + Diphosphate in the cytosol. Nicotinate-Nucleotide Diphosphorylase (Carboxylating) (EC 2.4.2.19), encoded by ERR171282.contigs.RAST.CDS.1346 or ERR171282.contigs.RAST.CDS.1253.
- ATP + proton + Nicotinate D-ribonucleotide → Deamino-NAD+ + Diphosphate in the cytosol. Nicotinate-Nucleotide Adenylyltransferase (EC 2.7.7.1, 2.7.7.18), encoded by ERR171282.contigs.RAST.CDS.2003.
- ATP + Deamino-NAD+ + Ammonium → AMP + proton + Nicotinamide adenine dinucleotide + Diphosphate in the cytosol. NAD synthase (nh3) (EC 6.3.1.5, 6.3.5.1), encoded by ERR171282.contigs.RAST.CDS.288.
- ATP + Deamino-NAD+ + L-glutamine + Water → AMP + L-glutamate + proton + Nicotinamide adenine dinucleotide + Diphosphate in the cytosol. NAD Synthase (Glutamine-Hydrolysing) (EC 6.3.5.1), encoded by ERR171282.contigs.RAST.CDS.288.
- 5,6-Dimethylbenzimidazole + Nicotinate D-ribonucleotide → N1-(5-Phospho-alpha-D-ribosyl)-5,6-dimethylbenzimidazole + proton + Nicotinate in the cytosol. Nicotinate-nucleotide dimethylbenzimidazole phosphoribosyltransferase (EC 2.4.2.21), encoded by ERR171282.contigs.RAST.CDS.1447.
- proton + Nicotinate + 5-Phospho-alpha-D-ribose 1-diphosphate → Nicotinate D-ribonucleotide + Diphosphate in the cytosol. NAPRTase (EC 2.4.2.11), encoded by ERR171282.contigs.RAST.CDS.1624.
- proton + Nicotinate + alpha-D-Ribose 1-phosphate ⇌ Nicotinate D-ribonucleoside + hydrogenphosphate in the cytosol. nucleotide phosphatase (EC 2.4.2.1), encoded by ERR171282.contigs.RAST.CDS.2847.
- L-aspartate + O2 → Hydrogen peroxide + proton + Iminoaspartate in the cytosol. L-aspartate oxidase (EC 1.4.3.16), encoded by ERR171282.contigs.RAST.CDS.1252.
- ATP + Nicotinamide adenine dinucleotide → ADP + proton + Nicotinamide adenine dinucleotide phosphate in the cytosol. NAD Kinase (EC 2.7.1.23), encoded by ERR171282.contigs.RAST.CDS.2887.
- dTTP + Nicotinamide adenine dinucleotide → dTDP + proton + Nicotinamide adenine dinucleotide phosphate in the cytosol. NAD kinase (dTTP) (EC 2.7.1.23), encoded by ERR171282.contigs.RAST.CDS.2887.
- hydrogenphosphate + N-Ribosylnicotinamide ⇌ proton + Nicotinamide + alpha-D-Ribose 1-phosphate in the cytosol. Purine-Nucleoside Phosphorylase (EC 2.4.2.-, 2.4.2.1), encoded by ERR171282.contigs.RAST.CDS.2847.
- Water + Nicotinamide → Nicotinate + Ammonium in the cytosol. nicotinamidase (EC 3.5.1.19), encoded by ERR171282.contigs.RAST.CDS.1296.

Subsystem: NAD metabolism